SRR9274656.asm1 (Gibbons-Lab/2021_microbiome_course_data): Redox Metabolism
Organism: an organism or community that the file does not name
5 reactions and 5 genes.
The model file names no subsystems; reactions are grouped by the subsystem or pathway that their identifiers have in BiGG, VMH, KEGG or MetaCyc, so a group may be only a fragment of its pathway.

1. Aldehyde dehydrogenase  formaldehyde  NAD, EC 1.2.1.46
   Formaldehyde + H2O + NAD+ → Formate + 2 H+ + NADH  (cytosol)
   Genes: k141_20_122

2. CYTBD2
   2 H+ [cytosol] + Menaquinol 8 [cytosol] + 0.5 O2 [cytosol] → H2O [cytosol] + 2 H+ [extracellular space] + Menaquinone 8 [cytosol]
   Genes: k141_10_144

3. Nitronate Monooxygenase
   Ethanolamine + Reduced FMN + O2 → Acetaldehyde + FMN C17H19N4O9P + Nitrite + 6 H+  (cytosol)
   Genes: k141_33_71

4. CMCBTFL
   Carboxymycobactin T (R=8 carbon, final carbon is carboxyl group) [cytosol] + Iron (Fe3+) [extracellular space] → Iron(III) chelated carboxymycobactin T (R=8 carbon, final carbon is carboxyl group) [cytosol]
   Genes: k141_13_150 and k141_13_99

5. CMCBTFU
   Iron(III) chelated carboxymycobactin T (R=8 carbon, final carbon is carboxyl group) → Carboxymycobactin T (R=8 carbon, final carbon is carboxyl group) + Iron (Fe3+) + H+  (cytosol)
   Genes: k141_13_150 and k141_13_99

Genes: k141_20_122, k141_13_150, k141_13_99, k141_10_144, k141_33_71